De Novo Triacylglycerol Biosynthesis TG(20:0/14:1(9Z)/22:0) (SMP0152684, PW154353)

Organism: Bos taurus
Category: Metabolite Pathway / Metabolic
Propagated by homology from SMP0019022

Reactions among these elements
1. Dihydroxyacetone phosphate + NADH => Glycerol 3-phosphate + NAD; catalysed by Glycerol-3-phosphate dehydrogenase [NAD(+)], cytoplasmic (GPD1)
2. Eicosanoyl-CoA + Glycerol 3-phosphate => Coenzyme A + LysoPA(20:0/0:0); catalysed by Glycerol-3-phosphate acyltransferase (GNPAT)
3. LysoPA(20:0/0:0) + Myristoleoyl-CoA => Coenzyme A + PA(20:0/14:1(9Z)); catalysed by 1-Acyl-sn-glycerol-3-phosphate acyltransferase
4. PA(20:0/14:1(9Z)) + Water => DG(20:0/14:1(9Z)/0:0) + Phosphate; catalysed by Phosphatidate phosphatase
5. DG(20:0/14:1(9Z)/0:0) + Docosanoyl-CoA => TG(20:0/14:1(9Z)/22:0) + Coenzyme A; catalysed by Diacylglycerol O-acyltransferase

Proteins
Glycerol-3-phosphate dehydrogenase [NAD(+)], cytoplasmic (GPD1, Q5EA88)

Metabolites
Coenzyme A; DG(20:0/14:1(9Z)/0:0); Dihydroxyacetone phosphate; Docosanoyl-CoA; Eicosanoyl-CoA; Glycerol 3-phosphate; Hydrogen Ion; LysoPA(20:0/0:0); Myristoleoyl-CoA; NAD; NADH; PA(20:0/14:1(9Z)); Phosphate; TG(20:0/14:1(9Z)/22:0); Water

Summary
A triglyceride (TG, triacylglycerol, TAG, or triacylglyceride) is an ester derived from glycerol and three fatty acids. Triglycerides are the main constituents of body fat in humans and other animals, as well as vegetable fat. They are also present in the blood to enable the bidirectional transference of adipose fat and blood glucose from the liver, and are a major component of human skin oils. (Wikipedia) De novo biosynthesis of triglycerides is also known as the phosphatidic acid pathway, and it is mainly associated with the liver and adipose tissue. All membrane-localized enzymes are coloured dark green in the image. First, dihydroxyacetone phosphate (or glycerone phosphate) from glycolysis is used by the cytosolic enzyme glycerol-3-phosphate dehydrogenase [NAD(+)] to synthesize sn-glycerol 3-phosphate. Second, the mitochondrial outer membrane enzyme glycerol-3-phosphate acyltransferase esterifies an acyl-group to the sn-1 position of sn-glycerol 3-phosphate to form 1-acyl-sn-glycerol 3-phosphate (lysophosphatidic acid or LPA). The next three steps are localized to the endoplasmic reticulum membrane. The enzyme 1-acyl-sn-glycerol-3-phosphate acyltransferase converts LPA into phosphatidic acid (1,2-diacyl-sn-glycerol 3-phosphate) by esterifying an acyl-group to the sn-2 position of the glycerol backbone. Next, magnesium-dependent phosphatidate phosphatase catalyzes the conversion of phosphatidic acid into diacylglycerol. Last, the enzyme diacylglycerol O-acyltransferase synthesizes triacylglycerol from diacylglycerol and a fatty acyl-CoA.

References
PMID 16305752, PMID 16276094, PMID 11860120, PMID 19393038, PMID 11827942, PMID 12077321